Biotin metabolism in Chlamydomonas reinhardtii
Subsystem of iCre1355_hetero (pramotec/GSMN_chlamy), a genome-scale metabolic model of Chlamydomonas reinhardtii. It holds 18 reactions and 16 genes.

1. Malonyl-CoA methyltransferase
   S-Adenosyl-L-methionine + Malonyl-CoA => S-Adenosyl-L-homocysteine + malonyl-CoA methyl ester + H+  (mitochondria)

2. 3-Oxo-glutaryl-[ACP] methyl ester synthase
   Malonyl-[acyl-carrier protein] + malonyl-CoA methyl ester => CO2 + CoA + 3-Oxo-glutaryl-[acyl-carrier protein] methyl ester + H+  (mitochondria)
   Genes: Cre10.g438050.t1.1 or Cre17.g722150.t1.2 or Cre04.g216950.t1.2 or Cre07.g335300.t1.2 or (Cre11.g467723.t1.1 or Cre11.g467723.t2.1)

3. 3-Oxo-glutaryl-[ACP] methyl ester reductase
   H+ + NADPH + 3-Oxo-glutaryl-[acyl-carrier protein] methyl ester => 3-Hydroxyglutaryl-[acyl-carrier protein] methyl ester + NADP+  (mitochondria)
   Genes: Cre03.g172000.t1.2 or Cre03.g213313.t1.1 or Cre01.g047600.t1.2

4. 3-Oxo-glutaryl-[ACP] methyl ester dehydratase, EC 4.2.1.59
   3-Hydroxyglutaryl-[acyl-carrier protein] methyl ester => Enoylglutaryl-[acyl-carrier protein] methyl ester + H2O  (mitochondria)
   Genes: Cre03.g208050.t1.2

5. Enoylglutaryl-[ACP] methyl ester reductase, EC 1.3.1.10
   Enoylglutaryl-[acyl-carrier protein] methyl ester + H+ + NADPH => Glutaryl-[acyl-carrier protein] methyl ester + NADP+  (mitochondria)
   Genes: Cre06.g294950.t1.1

6. 3-Oxo-pimeloyl-[ACP] methyl ester synthase
   Glutaryl-[acyl-carrier protein] methyl ester + Malonyl-[acyl-carrier protein] => acyl carrier protein + CO2 + 3-Oxo-pimeloyl-[acyl-carrier protein] methyl ester  (mitochondria)
   Genes: Cre10.g438050.t1.1 or Cre17.g722150.t1.2 or Cre04.g216950.t1.2 or Cre07.g335300.t1.2 or (Cre11.g467723.t1.1 or Cre11.g467723.t2.1)

7. 3-Oxo-pimeloyl-[ACP] methyl ester reductase
   H+ + NADPH + 3-Oxo-pimeloyl-[acyl-carrier protein] methyl ester => 3-Hydroxypimeloyl-[acyl-carrier protein] methyl ester + NADP+  (mitochondria)
   Genes: Cre03.g172000.t1.2 or Cre03.g213313.t1.1 or Cre01.g047600.t1.2

8. 3-Oxo-pimeloyl-[ACP] methyl ester dehydratase, EC 4.2.1.59
   3-Hydroxypimeloyl-[acyl-carrier protein] methyl ester => Enoylpimeloyl-[acyl-carrier protein] methyl ester + H2O  (mitochondria)
   Genes: Cre03.g208050.t1.2

9. Enoylpimeloyl-[ACP] methyl ester reductase, EC 1.3.1.10
   Enoylpimeloyl-[acyl-carrier protein] methyl ester + H+ + NADPH => NADP+ + Pimeloyl-[acyl-carrier protein] methyl ester  (mitochondria)
   Genes: Cre06.g294950.t1.1

10. Pimeloyl-[ACP] methyl ester esterase, EC 3.1.1.85
   H2O + Pimeloyl-[acyl-carrier protein] methyl ester => Methanol + Pimeloyl-[acyl-carrier protein]  (mitochondria)

11. 8-amino-7-oxononanoate synthase, EC 2.3.1.47
   L-Alanine + Pimeloyl-[acyl-carrier protein] => 8-Amino-7-oxononanoate + acyl carrier protein + CO2  (mitochondria)
   Genes: Cre17.g733650.t1.1

12. adenosylmethionine-8-amino-7-oxononanoate transaminase, EC 2.6.1.62
   8-Amino-7-oxononanoate + S-Adenosyl-L-methionine + H+ <=> S-Adenosyl-4-methylthio-2-oxobutanoate + 7,8-Diaminononanoate  (mitochondria)
   Genes: Cre06.g277200.t1.2

13. dethiobiotin synthase, EC 6.3.3.3
   ATP + CO2 + 7,8-Diaminononanoate => ADP + Dethiobiotin + 3 H+ + Phosphate  (mitochondria)

14. Biotin synthase
   Sulfur + S-Adenosyl-L-methionine + Dethiobiotin => Biotin + 5'-Deoxyadenosine + H+ + L-Methionine  (mitochondria)
   Genes: Cre06.g261150.t1.2

15. biotin:CoA ligase (AMP-forming)
   ATP + Biotin + H+ => Diphosphate + Biotinyl-5'-AMP  (mitochondria)
   Genes: Cre12.g508852.t1.1 or Cre09.g406000.t1.1

16. biotin:CoA ligase (AMP-forming)
   Biotinyl-5'-AMP + Apo-[carboxylase] => Holo-[carboxylase] + AMP + H+  (mitochondria)
   Genes: Cre12.g508852.t1.1 or Cre09.g406000.t1.1

17. biotin:CoA ligase (AMP-forming)
   ATP + Biotin + H+ => Diphosphate + Biotinyl-5'-AMP  (chloroplast)
   Genes: Cre12.g508852.t1.1 or Cre09.g406000.t1.1

18. biotin:CoA ligase (AMP-forming)
   Biotinyl-5'-AMP + Apo-[carboxylase] => Holo-[carboxylase] + AMP + H+  (chloroplast)
   Genes: Cre12.g508852.t1.1 or Cre09.g406000.t1.1